AGORA2 Klebsiella quasipneumoniae 700603: Transport, periplasmatic (part 2 of 3)
Organism: Klebsiella quasipneumoniae 700603
484 reactions.
Reactions are grouped by the subsystem they have in other AGORA2 strains.

reaction | equation | compartment | EC | gene rule | PMID
Ethanolamine transport in via proton symport, periplasmatic | Ethanolamine [periplasm] + H+ [periplasm] -> Ethanolamine [cytoplasm] + H+ [cytoplasm] | several | - | - | -
ethanesulfonate diffusion extracellular to periplasm | ethanesulfonate [extracellular] <-> ethanesulfonate [periplasm] | several | - | - | -
ethanesulfonate transport via ABC system, periplasmatic | ATP [cytoplasm] + ethanesulfonate [periplasm] + H2O [cytoplasm] -> ADP [cytoplasm] + ethanesulfonate [cytoplasm] + H+ [cytoplasm] + phosphate [cytoplasm] | several | - | - | -
ethanol diffusion extracellular to periplasm | Ethanol [extracellular] <-> Ethanol [periplasm] | several | - | - | -
ethanol reversible transport via proton symport, periplasmatic | Ethanol [periplasm] + H+ [periplasm] <-> Ethanol [cytoplasm] + H+ [cytoplasm] | several | - | - | -
formaldehyde diffusion extracellular to periplasm | formaldehyde [extracellular] <-> formaldehyde [periplasm] | several | - | - | -
Free Diffusion, periplasmatic | formaldehyde [periplasm] <-> formaldehyde [cytoplasm] | several | - | - | -
5-Fluorocytosine diffusion extracellular to periplasm | 5-Fluorocytosine [extracellular] <-> 5-Fluorocytosine [periplasm] | several | - | - | -
5-fluorocytosine transport via Faciliated Diffusion, periplasmatic | 5-Fluorocytosine [periplasm] <-> 5-Fluorocytosine [cytoplasm] | several | - | - | -
Fe2+ diffusion extracellular to periplasm | Fe2+ [extracellular] <-> Fe2+ [periplasm] | several | - | - | -
iron (II) transport via ABC system, periplasmatic | ATP [cytoplasm] + Fe2+ [periplasm] + H2O [cytoplasm] -> ADP [cytoplasm] + Fe2+ [cytoplasm] + H+ [cytoplasm] + phosphate [cytoplasm] | several | - | - | -
Fe3+ diffusion extracellular to periplasm | Fe3+ [extracellular] <-> Fe3+ [periplasm] | several | - | - | -
iron (III) transport via ABC system, periplasmatic | ATP [cytoplasm] + Fe3+ [periplasm] + H2O [cytoplasm] -> ADP [cytoplasm] + Fe3+ [cytoplasm] + H+ [cytoplasm] + phosphate [cytoplasm] | several | 3.6.3.30 | - | -
iron III transport, periplasmatic | Fe3+ [periplasm] -> Fe3+ [cytoplasm] | several | - | - | -
Ferrichrome diffusion extracellular to periplasm | Ferrichrome [extracellular] <-> Ferrichrome [periplasm] | several | - | - | -
Ferrichrome transport via ABC module, periplasmatic | ATP [cytoplasm] + Ferrichrome [periplasm] + H2O [cytoplasm] -> ADP [cytoplasm] + Ferrichrome [cytoplasm] + H+ [cytoplasm] + phosphate [cytoplasm] | several | 3.6.3.34 | - | -
Formate diffusion extracellular to periplasm | Formate [extracellular] <-> Formate [periplasm] | several | - | - | -
formate transport in via proton symport, periplasmatic | Formate [periplasm] + H+ [periplasm] <-> Formate [cytoplasm] + H+ [cytoplasm] | several | - | - | -
D-Fructose diffusion extracellular to periplasm | D-Fructose [extracellular] <-> D-Fructose [periplasm] | several | - | - | -
D-fructose transport via PEP:Pyr PTS, periplasmatic | D-Fructose [periplasm] + Phosphoenolpyruvate [cytoplasm] -> D-Fructose 1-phosphate [cytoplasm] + Pyruvate [cytoplasm] | several | - | - | -
Transport of D-Fructose via Uniport, periplasmatic | D-Fructose [periplasm] <-> D-Fructose [cytoplasm] | several | - | - | -
L-Fucose 1-phosphate diffusion extracellular to periplasm | L-Fucose 1-phosphate [extracellular] <-> L-Fucose 1-phosphate [periplasm] | several | - | - | -
Fucose 1-phosphate transport via phosphate antiport, periplasmatic | L-Fucose 1-phosphate [periplasm] + 2 phosphate [cytoplasm] <-> L-Fucose 1-phosphate [cytoplasm] + 2 phosphate [periplasm] | several | - | - | -
L-fucose diffusion extracellular to periplasm | L-fucose [extracellular] <-> L-fucose [periplasm] | several | - | - | -
L-fucose transport via proton symport (2 per proton), periplasmatic | 2 L-fucose [periplasm] + H+ [periplasm] <-> 2 L-fucose [cytoplasm] + H+ [cytoplasm] | several | - | - | -
Fumarate diffusion extracellular to periplasm | Fumarate [extracellular] <-> Fumarate [periplasm] | several | - | - | -
Fumarate transport via proton symport (2 H), periplasmatic | Fumarate [periplasm] + 2 H+ [periplasm] -> Fumarate [cytoplasm] + 2 H+ [cytoplasm] | several | - | - | -
Fumarate transport via diffusion, periplasmatic | Fumarate [cytoplasm] <-> Fumarate [periplasm] | several | - | - | -
D-Glucose 6-phosphate diffusion extracellular to periplasm | D-Glucose 6-phosphate [extracellular] <-> D-Glucose 6-phosphate [periplasm] | several | - | - | -
Glucose-6-phosphate transport via phosphate antiport, periplasmatic | D-Glucose 6-phosphate [periplasm] + 2 phosphate [cytoplasm] -> D-Glucose 6-phosphate [cytoplasm] + 2 phosphate [periplasm] | several | - | - | -
D-Galactonate diffusion extracellular to periplasm | D-Galactonate [extracellular] <-> D-Galactonate [periplasm] | several | - | - | -
D-galactonate transport via proton symport, reversible, periplasmatic | D-Galactonate [periplasm] + H+ [periplasm] <-> D-Galactonate [cytoplasm] + H+ [cytoplasm] | several | - | - | -
D-Galactarate diffusion extracellular to periplasm | D-Galactarate [extracellular] <-> D-Galactarate [periplasm] | several | - | - | -
galactarate transport in via proton symport, periplasmatic | D-Galactarate [periplasm] + H+ [periplasm] <-> D-Galactarate [cytoplasm] + H+ [cytoplasm] | several | - | - | -
galactitol diffusion extracellular to periplasm | galactitol [extracellular] <-> galactitol [periplasm] | several | - | - | -
Galactitol transport via PEP:Pyr PTS, periplasmatic | galactitol [periplasm] + Phosphoenolpyruvate [cytoplasm] -> Galactitol 1-phosphate [cytoplasm] + Pyruvate [cytoplasm] | several | - | - | -
galacturonate transport in via proton symport, periplasmatic | D-Galacturonate [cytoplasm] + H+ [cytoplasm] <-> D-Galacturonate [periplasm] + H+ [periplasm] | several | - | - | -
D-Galacturonate diffusion extracellular to periplasm | D-Galacturonate [extracellular] <-> D-Galacturonate [periplasm] | several | - | - | -
D-Galactose diffusion extracellular to periplasm | D-Galactose [extracellular] <-> D-Galactose [periplasm] | several | - | - | -
D-galactose transport via ABC system, periplasmatic | ATP [cytoplasm] + D-Galactose [periplasm] + H2O [cytoplasm] -> ADP [cytoplasm] + D-Galactose [cytoplasm] + H+ [cytoplasm] + phosphate [cytoplasm] | several | 3.6.3.17 | - | -
Galactose Transport (Uniport), periplasmatic | D-Galactose [periplasm] <-> D-Galactose [cytoplasm] | several | - | - | -
D-Galactose Transport via Proton Symport, periplasmatic | D-Galactose [periplasm] + 2 H+ [periplasm] -> D-Galactose [cytoplasm] + 2 H+ [cytoplasm] | several | - | - | -
D-Glucosamine diffusion extracellular to periplasm | D-Glucosamine [extracellular] <-> D-Glucosamine [periplasm] | several | - | - | -
D-glucosamine transport via PEP:Pyr PTS, periplasmatic | D-Glucosamine [periplasm] + Phosphoenolpyruvate [cytoplasm] -> D-Glucosamine 6-phosphate [cytoplasm] + Pyruvate [cytoplasm] | several | - | - | -
Glycocholate diffusion extracellular to periplasm | glycocholate [extracellular] <-> glycocholate [periplasm] | several | - | - | -
D-gluconate diffusion extracellular to periplasm | D-gluconate [extracellular] <-> D-gluconate [periplasm] | several | - | - | -
D-gluconate transport via proton symport, reversible, periplasmatic | D-gluconate [periplasm] + H+ [periplasm] <-> D-gluconate [cytoplasm] + H+ [cytoplasm] | several | - | - | -
D-glucarate(2-) diffusion extracellular to periplasm | D-glucarate(2-) [extracellular] <-> D-glucarate(2-) [periplasm] | several | - | - | -
glucarate transport in via proton symport, periplasmatic | D-glucarate(2-) [periplasm] + H+ [periplasm] <-> D-glucarate(2-) [cytoplasm] + H+ [cytoplasm] | several | - | - | -
D-glucuronate diffusion extracellular to periplasm | D-glucuronate [extracellular] <-> D-glucuronate [periplasm] | several | - | - | -
glucuronate transport in via proton symport, periplasmatic | D-glucuronate [periplasm] + H+ [periplasm] <-> D-glucuronate [cytoplasm] + H+ [cytoplasm] | several | - | - | -
D-glucose diffusion extracellular to periplasm | D-glucose [extracellular] <-> D-glucose [periplasm] | several | - | - | -
D-glucose transport via ABC system, periplasmatic | ATP [cytoplasm] + D-glucose [periplasm] + H2O [cytoplasm] -> ADP [cytoplasm] + D-glucose [cytoplasm] + H+ [cytoplasm] + phosphate [cytoplasm] | several | 3.6.3.17 | - | -
D-glucose transport via PEP:Pyr PTS, periplasmatic | D-glucose [periplasm] + Phosphoenolpyruvate [cytoplasm] -> D-Glucose 6-phosphate [cytoplasm] + Pyruvate [cytoplasm] | several | - | - | -
L-glutamine diffusion extracellular to periplasm | L-glutamine [extracellular] <-> L-glutamine [periplasm] | several | - | - | -
L-glutamine transport via ABC system, periplasmatic | ATP [cytoplasm] + L-glutamine [periplasm] + H2O [cytoplasm] -> ADP [cytoplasm] + L-glutamine [cytoplasm] + H+ [cytoplasm] + phosphate [cytoplasm] | several | 3.6.3.21 | - | -
L-glutamate diffusion extracellular to periplasm | L-glutamate [extracellular] <-> L-glutamate [periplasm] | several | - | - | -
L-glutamate transport via ABC system, periplasmatic | ATP [cytoplasm] + L-glutamate [periplasm] + H2O [cytoplasm] -> ADP [cytoplasm] + L-glutamate [cytoplasm] + H+ [cytoplasm] + phosphate [cytoplasm] | several | 3.6.3.21 | - | -
L-glutamate transport via proton symport, reversible, periplasmatic | L-glutamate [periplasm] + H+ [periplasm] <-> L-glutamate [cytoplasm] + H+ [cytoplasm] | several | - | - | -
Major Facilitator (Mfs) Tcdb:2.A.18.6.3, periplasmatic | L-glutamate [periplasm] + Sodium [periplasm] -> L-glutamate [cytoplasm] + Sodium [cytoplasm] | several | - | - | -
Glycyl-L-asparagine diffusion extracellular to periplasm | Glycyl-L-asparagine [extracellular] <-> Glycyl-L-asparagine [periplasm] | several | - | - | -
Glycyl-L-asparagine transport via ABC system, periplasmatic | ATP [cytoplasm] + Glycyl-L-asparagine [periplasm] + H2O [cytoplasm] -> ADP [cytoplasm] + Glycyl-L-asparagine [cytoplasm] + H+ [cytoplasm] + phosphate [cytoplasm] | several | - | - | -
Glycyl-L-aspartate diffusion extracellular to periplasm | Glycyl-L-aspartate [extracellular] <-> Glycyl-L-aspartate [periplasm] | several | - | - | -
Glycyl-L-aspartate transport via ABC system, periplasmatic | ATP [cytoplasm] + Glycyl-L-aspartate [periplasm] + H2O [cytoplasm] -> ADP [cytoplasm] + Glycyl-L-aspartate [cytoplasm] + H+ [cytoplasm] + phosphate [cytoplasm] | several | - | - | -
glycine betaine diffusion extracellular to periplasm | glycine betaine [extracellular] <-> glycine betaine [periplasm] | several | - | - | -
Glycine betaine transport via ABC system, periplasmatic | ATP [cytoplasm] + glycine betaine [periplasm] + H2O [cytoplasm] -> ADP [cytoplasm] + glycine betaine [cytoplasm] + H+ [cytoplasm] + phosphate [cytoplasm] | several | - | - | -
Glycine betaine transport via proton symport, reversible, periplasmatic | glycine betaine [periplasm] + H+ [periplasm] <-> glycine betaine [cytoplasm] + H+ [cytoplasm] | several | - | - | -
Glycerol 3-phosphate diffusion extracellular to periplasm | Glycerol 3-phosphate [extracellular] <-> Glycerol 3-phosphate [periplasm] | several | - | - | -
sn-Glycerol 3-phosphate transport via ABC system, periplasmatic | ATP [cytoplasm] + Glycerol 3-phosphate [periplasm] + H2O [cytoplasm] -> ADP [cytoplasm] + Glycerol 3-phosphate [cytoplasm] + H+ [cytoplasm] + phosphate [cytoplasm] | several | 3.6.3.20 | - | -
glycerol-3-phosphate transport in via proton symport irreversible, periplasmatic | Glycerol 3-phosphate [periplasm] + H+ [periplasm] -> Glycerol 3-phosphate [cytoplasm] + H+ [cytoplasm] | several | - | - | -
Gly-Cys diffusion extracellular to periplasm | Gly-Cys [extracellular] <-> Gly-Cys [periplasm] | several | - | - | -
Gly-Cys ABC transporter, periplasmatic | ATP [cytoplasm] + Gly-Cys [periplasm] + H2O [cytoplasm] -> ADP [cytoplasm] + Gly-Cys [cytoplasm] + H+ [cytoplasm] + phosphate [cytoplasm] | several | - | - | -
Glycerol diffusion extracellular to periplasm | Glycerol [extracellular] <-> Glycerol [periplasm] | several | - | - | -
Glycerol Transport via Channel, periplasmatic | Glycerol [cytoplasm] <-> Glycerol [periplasm] | several | - | - | -
Glycyl-L-glutamine diffusion extracellular to periplasm | Glycyl-L-glutamine [extracellular] <-> Glycyl-L-glutamine [periplasm] | several | - | - | -
Glycyl-L-glutamine transport via ABC system, periplasmatic | ATP [cytoplasm] + Glycyl-L-glutamine [periplasm] + H2O [cytoplasm] -> ADP [cytoplasm] + Glycyl-L-glutamine [cytoplasm] + H+ [cytoplasm] + phosphate [cytoplasm] | several | - | - | -
Glycyl-L-glutamate diffusion extracellular to periplasm | Glycyl-L-glutamate [extracellular] <-> Glycyl-L-glutamate [periplasm] | several | - | - | -
Glycyl-L-glutamate transport via ABC system, periplasmatic | ATP [cytoplasm] + Glycyl-L-glutamate [periplasm] + H2O [cytoplasm] -> ADP [cytoplasm] + Glycyl-L-glutamate [cytoplasm] + H+ [cytoplasm] + phosphate [cytoplasm] | several | - | - | -
Glycylleucine diffusion extracellular to periplasm | Glycylleucine [extracellular] <-> Glycylleucine [periplasm] | several | - | - | -
Transport of Glycylleucine by the Apical Pept1 Amino Acid Transporters, periplasmatic | Glycylleucine [periplasm] + H+ [periplasm] -> Glycylleucine [cytoplasm] + H+ [cytoplasm] | several | - | - | -
Glycyl-L-methionine diffusion extracellular to periplasm | Glycyl-L-methionine [extracellular] <-> Glycyl-L-methionine [periplasm] | several | - | - | -
Glycyl-L-methionine transport via ABC system, periplasmatic | ATP [cytoplasm] + Glycyl-L-methionine [periplasm] + H2O [cytoplasm] -> ADP [cytoplasm] + Glycyl-L-methionine [cytoplasm] + H+ [cytoplasm] + phosphate [cytoplasm] | several | - | - | -
Glycylphenylalanine diffusion extracellular to periplasm | Glycylphenylalanine [extracellular] <-> Glycylphenylalanine [periplasm] | several | - | - | -
Glycyl-L-phenylalanine transport via ABC system, periplasmatic | ATP [cytoplasm] + Glycylphenylalanine [periplasm] + H2O [cytoplasm] -> ADP [cytoplasm] + Glycylphenylalanine [cytoplasm] + H+ [cytoplasm] + phosphate [cytoplasm] | several | - | - | -
Glycylproline diffusion extracellular to periplasm | Glycylproline [extracellular] <-> Glycylproline [periplasm] | several | - | - | -
Glycyl-L-proline transport via ABC system, periplasmatic | ATP [cytoplasm] + Glycylproline [periplasm] + H2O [cytoplasm] -> ADP [cytoplasm] + Glycylproline [cytoplasm] + H+ [cytoplasm] + phosphate [cytoplasm] | several | - | - | -
Glycyl-L-tyrosine diffusion extracellular to periplasm | Glycyl-L-tyrosine [extracellular] <-> Glycyl-L-tyrosine [periplasm] | several | - | - | -
Glycyl-L-tyrosine transport via ABC system, periplasmatic | ATP [cytoplasm] + Glycyl-L-tyrosine [periplasm] + H2O [cytoplasm] -> ADP [cytoplasm] + Glycyl-L-tyrosine [cytoplasm] + H+ [cytoplasm] + phosphate [cytoplasm] | several | - | - | -
Glycine diffusion extracellular to periplasm | Glycine [extracellular] <-> Glycine [periplasm] | several | - | - | -
Glycine Reversible Transport via Proton Symport, periplasmatic | Glycine [periplasm] + H+ [periplasm] <-> Glycine [cytoplasm] + H+ [cytoplasm] | several | - | - | -
Guanosine diffusion extracellular to periplasm | Guanosine [extracellular] <-> Guanosine [periplasm] | several | - | - | -
Guanosine Transport in via Proton Symport Reversible, periplasmatic | Guanosine [periplasm] + H+ [periplasm] <-> Guanosine [cytoplasm] + H+ [cytoplasm] | several | - | - | -
Water diffusion extracellular to periplasm | H2O [extracellular] <-> H2O [periplasm] | several | - | - | -
H2O Transport via Diffusion, periplasmatic | H2O [periplasm] <-> H2O [cytoplasm] | several | - | - | -
hydrogen transport, periplasmatic | Hydrogen [cytoplasm] <-> Hydrogen [periplasm] | several | - | - | -
Hydrogen diffusion extracellular to periplasm | Hydrogen [extracellular] <-> Hydrogen [periplasm] | several | - | - | -
Hexadecanoate (n-C16:0) diffusion extracellular to periplasm | Hexadecanoate (n-C16:0) [extracellular] <-> Hexadecanoate (n-C16:0) [periplasm] | several | - | - | -
Hexadecanoate transport via proton symport, periplasmatic | H+ [periplasm] + Hexadecanoate (n-C16:0) [periplasm] -> H+ [cytoplasm] + Hexadecanoate (n-C16:0) [cytoplasm] | several | - | - | -
hexanesulfonate diffusion extracellular to periplasm | hexanesulfonate [extracellular] <-> hexanesulfonate [periplasm] | several | - | - | -
hexanesulfonate transport via ABC system, periplasmatic | ATP [cytoplasm] + H2O [cytoplasm] + hexanesulfonate [periplasm] -> ADP [cytoplasm] + H+ [cytoplasm] + hexanesulfonate [cytoplasm] + phosphate [cytoplasm] | several | - | - | -
Mercury (Hg+2) ABC transporter, periplasmatic | ATP [cytoplasm] + H2O [cytoplasm] + Hg2+ [cytoplasm] -> ADP [cytoplasm] + H+ [cytoplasm] + Hg2+ [periplasm] + phosphate [cytoplasm] | several | - | - | -
Hg2+ diffusion extracellular to periplasm | Hg2+ [extracellular] <-> Hg2+ [periplasm] | several | - | - | -
L-histidine diffusion extracellular to periplasm | L-histidine [extracellular] <-> L-histidine [periplasm] | several | - | - | -
Transport of L-Histidine by Y+ Transporter, periplasmatic | L-histidine [cytoplasm] <-> L-histidine [periplasm] | several | - | - | -
L-histidine transport via ABC system, periplasmatic | ATP [cytoplasm] + H2O [cytoplasm] + L-histidine [periplasm] -> ADP [cytoplasm] + H+ [cytoplasm] + L-histidine [cytoplasm] + phosphate [cytoplasm] | several | 3.6.3.21 | - | -
L histidine transport in via proton symport, periplasmatic | H+ [periplasm] + L-histidine [periplasm] -> H+ [cytoplasm] + L-histidine [cytoplasm] | several | - | - | -
Hypoxanthine diffusion extracellular to periplasm | Hypoxanthine [extracellular] <-> Hypoxanthine [periplasm] | several | - | - | -
Hypoxanthine transport irreversible, periplasmatic | Hypoxanthine [periplasm] -> Hypoxanthine [cytoplasm] | several | - | - | -
proton diffusion extracellular to periplasm | H+ [extracellular] <-> H+ [periplasm] | several | - | - | -
L-isoleucine diffusion extracellular to periplasm | L-isoleucine [extracellular] <-> L-isoleucine [periplasm] | several | - | - | -
L-isoleucine transport via ABC system, periplasmatic | ATP [cytoplasm] + H2O [cytoplasm] + L-isoleucine [periplasm] -> ADP [cytoplasm] + H+ [cytoplasm] + L-isoleucine [cytoplasm] + phosphate [cytoplasm] | several | - | - | -
L-isoleucine reversible transport via proton symport, periplasmatic | H+ [periplasm] + L-isoleucine [periplasm] <-> H+ [cytoplasm] + L-isoleucine [cytoplasm] | several | - | - | -
Transport of L-Isoleucine  via Sodium Symport, periplasmatic | L-isoleucine [periplasm] + Sodium [periplasm] -> L-isoleucine [cytoplasm] + Sodium [cytoplasm] | several | - | - | -
myo-inositol diffusion extracellular to periplasm | myo-inositol [extracellular] <-> myo-inositol [periplasm] | several | - | - | -
Transport of Inositol via Proton Symport, periplasmatic | H+ [periplasm] + myo-inositol [periplasm] <-> H+ [cytoplasm] + myo-inositol [cytoplasm] | several | - | - | -
Inosine diffusion extracellular to periplasm | Inosine [extracellular] <-> Inosine [periplasm] | several | - | - | -
Inosine Transport in via Proton Symport, Reversible, periplasmatic | H+ [periplasm] + Inosine [periplasm] <-> H+ [cytoplasm] + Inosine [cytoplasm] | several | - | - | -
Isethionic acid diffusion extracellular to periplasm | Isethionic acid [extracellular] <-> Isethionic acid [periplasm] | several | - | - | -
isethionate transport via ABC system, periplasmatic | ATP [cytoplasm] + H2O [cytoplasm] + Isethionic acid [periplasm] -> ADP [cytoplasm] + H+ [cytoplasm] + Isethionic acid [cytoplasm] + phosphate [cytoplasm] | several | - | - | -
Isoniazid diffusion extracellular to periplasm | Isoniazid [extracellular] <-> Isoniazid [periplasm] | several | - | - | -
Isoniazid permease, periplasmatic | Isoniazid [periplasm] <-> Isoniazid [cytoplasm] | several | - | - | -
Kestopentaose (4 fru, 1 glc inulin-type fructo-oligosaccharide) diffusion extracellular to periplasm | Kestopentaose (4 fru, 1 glc inulin-type fructo-oligosaccharide) [extracellular] <-> Kestopentaose (4 fru, 1 glc inulin-type fructo-oligosaccharide) [periplasm] | several | - | - | -
Kestotetraose (3 fru, 1 glc inulin-type fructo-oligosaccharide) diffusion extracellular to periplasm | Kestotetraose (3 fru, 1 glc inulin-type fructo-oligosaccharide) [extracellular] <-> Kestotetraose (3 fru, 1 glc inulin-type fructo-oligosaccharide) [periplasm] | several | - | - | -
Kestose (2 fru, 1 glc inulin-type fructo-oligosaccharide) diffusion extracellular to periplasm | Kestose (2 fru, 1 glc inulin-type fructo-oligosaccharide) [extracellular] <-> Kestose (2 fru, 1 glc inulin-type fructo-oligosaccharide) [periplasm] | several | - | - | -
potassium diffusion extracellular to periplasm | potassium [extracellular] <-> potassium [periplasm] | several | - | - | -
potassium transport via uniport reversible (facilitated diffusion), periplasmatic | potassium [periplasm] <-> potassium [cytoplasm] | several | - | - | -
potassium proton antiporter irreversible, periplasmatic | H+ [periplasm] + potassium [cytoplasm] -> H+ [cytoplasm] + potassium [periplasm] | several | - | - | -
Lactulose diffusion extracellular to periplasm | Lactulose [extracellular] <-> Lactulose [periplasm] | several | - | - | -
Lactulose transport via proton symport, periplasmatic | H+ [periplasm] + Lactulose [periplasm] <-> H+ [cytoplasm] + Lactulose [cytoplasm] | several | - | - | -
D-lactate diffusion extracellular to periplasm | D-lactate [extracellular] <-> D-lactate [periplasm] | several | - | - | -
D-Lactate Transport via Proton Symport, periplasmatic | H+ [periplasm] + D-lactate [periplasm] <-> H+ [cytoplasm] + D-lactate [cytoplasm] | several | - | - | -
L-lactate diffusion extracellular to periplasm | L-lactate [extracellular] <-> L-lactate [periplasm] | several | - | - | -
L-Lactate Reversible Transport via Proton Symport, periplasmatic | H+ [periplasm] + L-lactate [periplasm] <-> H+ [cytoplasm] + L-lactate [cytoplasm] | several | - | - | -
Lactose diffusion extracellular to periplasm | Lactose [extracellular] <-> Lactose [periplasm] | several | - | - | -
lactose transport via ABC system (import), periplasmatic | ATP [cytoplasm] + H2O [cytoplasm] + Lactose [periplasm] -> ADP [cytoplasm] + H+ [cytoplasm] + Lactose [cytoplasm] + phosphate [cytoplasm] | several | - | - | -
Lactose transport via proton symport, periplasmatic | H+ [periplasm] + Lactose [periplasm] <-> H+ [cytoplasm] + Lactose [cytoplasm] | several | - | - | -
L-cysteate(1-) diffusion extracellular to periplasm | L-cysteate(1-) [extracellular] <-> L-cysteate(1-) [periplasm] | several | - | - | -
L-cysteate transport via ABC system, periplasmatic | L-cysteate(1-) [periplasm] + ATP [cytoplasm] + H2O [cytoplasm] -> L-cysteate(1-) [cytoplasm] + ADP [cytoplasm] + H+ [cytoplasm] + phosphate [cytoplasm] | several | - | - | -
L-leucine diffusion extracellular to periplasm | L-leucine [extracellular] <-> L-leucine [periplasm] | several | - | - | -
L-leucine transport via ABC system, periplasmatic | ATP [cytoplasm] + H2O [cytoplasm] + L-leucine [periplasm] -> ADP [cytoplasm] + H+ [cytoplasm] + L-leucine [cytoplasm] + phosphate [cytoplasm] | several | - | - | -
L-leucine reversible transport via proton symport, periplasmatic | H+ [periplasm] + L-leucine [periplasm] <-> H+ [cytoplasm] + L-leucine [cytoplasm] | several | - | - | -
Transport of L-Leucine via Sodium Symport, periplasmatic | L-leucine [periplasm] + Sodium [periplasm] -> L-leucine [cytoplasm] + Sodium [cytoplasm] | several | - | - | -
Glycodeoxycholic Acid diffusion extracellular to periplasm | Glycodeoxycholic Acid [extracellular] <-> Glycodeoxycholic Acid [periplasm] | several | - | - | -
Maltohexaose diffusion extracellular to periplasm | Maltohexaose [extracellular] <-> Maltohexaose [periplasm] | several | - | - | -
maltohexaose transport via ABC system, periplasmatic | ATP [cytoplasm] + H2O [cytoplasm] + Maltohexaose [periplasm] -> ADP [cytoplasm] + H+ [cytoplasm] + Maltohexaose [cytoplasm] + phosphate [cytoplasm] | several | - | - | -
maltotriose diffusion extracellular to periplasm | maltotriose [extracellular] <-> maltotriose [periplasm] | several | - | - | -
Maltotriose transport via ABC system, periplasmatic | ATP [cytoplasm] + H2O [cytoplasm] + maltotriose [periplasm] -> ADP [cytoplasm] + H+ [cytoplasm] + maltotriose [cytoplasm] + phosphate [cytoplasm] | several | 3.6.3 | - | -
Maltose diffusion extracellular to periplasm | Maltose [extracellular] <-> Maltose [periplasm] | several | - | - | -
maltose transport via ABC system, periplasmatic | ATP [cytoplasm] + H2O [cytoplasm] + Maltose [periplasm] -> ADP [cytoplasm] + H+ [cytoplasm] + Maltose [cytoplasm] + phosphate [cytoplasm] | several | 3.6.3.19 | - | -
maltose transport via PEP:Pyr PTS, periplasmatic | Maltose [periplasm] + Phosphoenolpyruvate [cytoplasm] -> Maltose 6-phosphate [cytoplasm] + Pyruvate [cytoplasm] | several | - | - | -
(S)-malate(2-) diffusion extracellular to periplasm | L-malate [extracellular] <-> L-malate [periplasm] | several | - | - | -
na1[c]/malate symporter, periplasmatic | L-malate [periplasm] + Sodium [periplasm] <-> L-malate [cytoplasm] + Sodium [cytoplasm] | several | - | - | -
L-malate reversible transport via proton symport, periplasmatic | H+ [periplasm] + L-malate [periplasm] <-> H+ [cytoplasm] + L-malate [cytoplasm] | several | - | - | -
Malate transport via proton symport (2 H), periplasmatic | 2 H+ [periplasm] + L-malate [periplasm] -> 2 H+ [cytoplasm] + L-malate [cytoplasm] | several | - | - | -
D-Mannose 6-phosphate diffusion extracellular to periplasm | D-Mannose 6-phosphate [extracellular] <-> D-Mannose 6-phosphate [periplasm] | several | - | - | -
Mannose-6-phosphate transport via phosphate antiport, periplasmatic | D-Mannose 6-phosphate [periplasm] + 2 phosphate [cytoplasm] -> D-Mannose 6-phosphate [cytoplasm] + 2 phosphate [periplasm] | several | - | - | -
mannotriose (beta-1,4) diffusion extracellular to periplasm | mannotriose (beta-1,4) [extracellular] <-> mannotriose (beta-1,4) [periplasm] | several | - | - | -
mannotriose transport via ABC transporter, periplasmatic | ATP [cytoplasm] + H2O [cytoplasm] + mannotriose (beta-1,4) [periplasm] -> ADP [cytoplasm] + H+ [cytoplasm] + mannotriose (beta-1,4) [cytoplasm] + phosphate [cytoplasm] | several | - | - | -